A KEGG organism pathway
Organism: Lytechinus variegatus (green sea urchin) (Eukaryotes > Animals > other Deuterostomes > Echinoderms) (part 11 of 11)
Derived from the reference map by orthology, which does not show that the pathway is active here.

[Further reactions]
L-Selenomethionine <=> Methaneselenol. L-Selenomethionine + H2O <=> Methaneselenol + Ammonia + 2-Oxobutanoate (R04770, EC 4.4.1.1). Catalysed by cystathionine gamma-lyase: 121407375, 121408137, 121409384, 121423752, 121423789.
L-Selenomethionine <=> Selenomethionyl-tRNA(Met). ATP + L-Selenomethionine + tRNA(Met) <=> AMP + Diphosphate + Selenomethionyl-tRNA(Met) (R04773, EC 6.1.1.10). Catalysed by methionyl-tRNA synthetase: 121411065, mars2 (121430179).
D-Urobilinogen <=> Bilirubin beta-diglucuronide. Bilirubin beta-diglucuronide + 2 H2O + 3 Reduced acceptor <=> D-Urobilinogen + 2 D-Glucuronate + 3 Acceptor (R04979, EC 3.2.1.31). Catalysed by beta-glucuronidase: gusb.
GA1 <=> GA2. GA1 + H2O <=> GA2 + D-Galactose (R05112, EC 3.2.1.23). Catalysed by beta-galactosidase: 121426225.
GA2 <=> Lactosylceramide. GA2 + H2O <=> Lactosylceramide + N-Acetyl-D-galactosamine (R03492, EC 3.2.1.52). Catalysed by hexosaminidase: 121415992.
trans-3-Chloroacrylic acid <=> trans-3-Chloroallyl aldehyde. trans-3-Chloroallyl aldehyde + H2O <=> trans-3-Chloroacrylic acid + 2 H+ (R05237, EC 1.2.1.3). Catalysed by aldehyde dehydrogenase (NAD+): aldh16a1, 121417280, 121417406, 121417408, 121417673, 121423422, 121423431.
trans-3-Chloroallyl aldehyde <=> trans-3-Chloro-2-propene-1-ol. trans-3-Chloro-2-propene-1-ol + NAD+ <=> trans-3-Chloroallyl aldehyde + NADH + H+ (R05233, EC 1.1.1.1). Catalysed by S-(hydroxymethyl)glutathione dehydrogenase / alcohol dehydrogenase: adh5.
cis-3-Chloroacrylic acid <=> cis-3-Chloroallyl aldehyde. cis-3-Chloroallyl aldehyde + H2O <=> cis-3-Chloroacrylic acid + 2 H+ (R05238, EC 1.2.1.3). Catalysed by aldehyde dehydrogenase (NAD+): aldh16a1, 121417280, 121417406, 121417408, 121417673, 121423422, 121423431.
cis-3-Chloroallyl aldehyde <=> cis-3-Chloro-2-propene-1-ol. cis-3-Chloro-2-propene-1-ol + NAD+ <=> cis-3-Chloroallyl aldehyde + NADH + H+ (R05234, EC 1.1.1.1). Catalysed by S-(hydroxymethyl)glutathione dehydrogenase / alcohol dehydrogenase: adh5.
Chloroacetic acid <=> Chloroacetaldehyde. Chloroacetaldehyde + NAD+ + H2O <=> Chloroacetic acid + NADH + H+ (R05286, EC 1.2.1.3). Catalysed by aldehyde dehydrogenase (NAD+): aldh16a1, 121417280, 121417406, 121417408, 121417673, 121423422, 121423431.
Sialyl-Tn antigen <=> Tn antigen. CMP-N-acetylneuraminate + Tn antigen <=> CMP + Sialyl-Tn antigen (R05911, EC 2.4.3.3). Catalysed by alpha-N-acetylgalactosaminide alpha-2,6-sialyltransferase (sialyltransferase 7A): 121409391, 121411001, 121425872.
GT1aalpha <=> GD1a. CMP-N-acetylneuraminate + GD1a <=> CMP + GT1aalpha (R05945). Catalysed by N-acetylgalactosaminide alpha-2,6-sialyltransferase (sialyltransferase 7F): 121423767, 121423880.
GQ1balpha <=> GT1b. CMP-N-acetylneuraminate + GT1b <=> CMP + GQ1balpha (R05951). Catalysed by N-acetylgalactosaminide alpha-2,6-sialyltransferase (sialyltransferase 7F): 121423767, 121423880.
GD1a <=> GM1b. CMP-N-acetylneuraminate + GM1b <=> CMP + GD1a (R05959, EC 2.4.3.7). Catalysed by N-acetylgalactosaminide alpha-2,6-sialyltransferase (sialyltransferase 7D): 121409000, 121411889, 121415798, 121422371, 121423811, 121424162, 121424293, 121429268; N-acetylgalactosaminide alpha-2,6-sialyltransferase (sialyltransferase 7E): 121409551, 121410369, 121414671; N-acetylgalactosaminide alpha-2,6-sialyltransferase (sialyltransferase 7F): 121423767, 121423880.
Forssman antigen <=> Globoside. H2O + Forssman antigen <=> N-Acetyl-D-galactosamine + Globoside (R05966, EC 3.2.1.49). Catalysed by alpha-N-acetylgalactosaminidase: 121409141, 121409186.
Sialyl-3-paragloboside <=> IV3NeuAc,III3Fuc-nLc4Cer. GDP-L-fucose + Sialyl-3-paragloboside <=> GDP + IV3NeuAc,III3Fuc-nLc4Cer (R06075, EC 2.4.1.65). Catalysed by galactoside 3(4)-fucosyltransferase 3: 121416092, 121416093, 121416201, 121416202, 121431244.
Fuc-Lc4Cer <=> Lc4Cer. GDP-L-fucose + Lc4Cer <=> GDP + Fuc-Lc4Cer (R06155, EC 2.4.1.65). Catalysed by galactoside 3(4)-fucosyltransferase 3: 121416092, 121416093, 121416201, 121416202, 121431244.
Type IA glycolipid <=> ALeb glycolipid. GDP-L-fucose + Type IA glycolipid <=> GDP + ALeb glycolipid (R06162, EC 2.4.1.65). Catalysed by galactoside 3(4)-fucosyltransferase 3: 121416092, 121416093, 121416201, 121416202, 121431244.
L-Allothreonine <=> Glycine. L-Allothreonine <=> Glycine + Acetaldehyde (R06171, EC 4.1.2.48). Catalysed by threonine aldolase: 121423103.
20-HETE <=> Arachidonate. Arachidonate + [Reduced NADPH---hemoprotein reductase] + Oxygen <=> 20-HETE + [Oxidized NADPH---hemoprotein reductase] + H2O (R07041, EC 1.14.14.80). Catalysed by long-chain fatty acid omega-monooxygenase: 121408653, 121408655, 121410299, 121411859, 121413718, 121414158, 121415722, 121415733, 121415743, 121415767, 121416071, 121416178, 121416218, 121418765, 121418965, 121419643, 121420353, 121423054, 121425185, 121425509, 121428057, 121430368, 121430698, 121431254, 121431270, 121431339, 121431544, 121431804.
11H-14,15-EETA <=> 15(S)-HPETE. 15(S)-HPETE <=> 11H-14,15-EETA (R07043, EC 1.14.14.1). Catalysed by cytochrome P450 family 2 subfamily J: 121405602, 121406360, 121407636, 121407837, 121408700, 121408701, 121409318, 121414753, 121416464, 121416475, 121416552, 121417170, 121418694, 121421293, 121424901, 121425183, 121425883, 121426123, 121426769, 121426878, 121427503, 121428926, 121431842, 121431878, 121431920, 121431996, 121432019.
15(S)-HPETE <=> 15H-11,12-EETA (R07042, EC 1.14.14.1). Catalysed by cytochrome P450 family 2 subfamily J: 121405602, 121406360, 121407636, 121407837, 121408700, 121408701, 121409318, 121414753, 121416464, 121416475, 121416552, 121417170, 121418694, 121421293, 121424901, 121425183, 121425883, 121426123, 121426769, 121426878, 121427503, 121428926, 121431842, 121431878, 121431920, 121431996, 121432019.
15H-11,12-EETA <=> 11,12,15-THETA. 15H-11,12-EETA + H2O <=> 11,12,15-THETA (R07044, EC 1.14.14.1). Catalysed by cytochrome P450 family 2 subfamily J: 121405602, 121406360, 121407636, 121407837, 121408700, 121408701, 121409318, 121414753, 121416464, 121416475, 121416552, 121417170, 121418694, 121421293, 121424901, 121425183, 121425883, 121426123, 121426769, 121426878, 121427503, 121428926, 121431842, 121431878, 121431920, 121431996, 121432019.
11H-14,15-EETA <=> 11,14,15-THETA. 11H-14,15-EETA + H2O <=> 11,14,15-THETA (R07045, EC 1.14.14.1). Catalysed by cytochrome P450 family 2 subfamily J: 121405602, 121406360, 121407636, 121407837, 121408700, 121408701, 121409318, 121414753, 121416464, 121416475, 121416552, 121417170, 121418694, 121421293, 121424901, 121425183, 121425883, 121426123, 121426769, 121426878, 121427503, 121428926, 121431842, 121431878, 121431920, 121431996, 121432019.
19(S)-HETE <=> Arachidonate. Arachidonate + [Reduced NADPH---hemoprotein reductase] + Oxygen <=> 19(S)-HETE + [Oxidized NADPH---hemoprotein reductase] + H2O (R07046, EC 1.14.14.1, 1.14.14.80). Catalysed by cytochrome P450 family 2 subfamily J: 121405602, 121406360, 121407636, 121407837, 121408700, 121408701, 121409318, 121414753, 121416464, 121416475, 121416552, 121417170, 121418694, 121421293, 121424901, 121425183, 121425883, 121426123, 121426769, 121426878, 121427503, 121428926, 121431842, 121431878, 121431920, 121431996, 121432019; long-chain fatty acid omega-monooxygenase: 121408653, 121408655, 121410299, 121411859, 121413718, 121414158, 121415722, 121415733, 121415743, 121415767, 121416071, 121416178, 121416218, 121418765, 121418965, 121419643, 121420353, 121423054, 121425185, 121425509, 121428057, 121430368, 121430698, 121431254, 121431270, 121431339, 121431544, 121431804.
9(10)-EpOME <=> Linoleate. Linoleate + Oxygen + NADPH + H+ <=> 9(10)-EpOME + NADP+ + H2O (R07055, EC 1.14.14.1). Catalysed by cytochrome P450 family 2 subfamily J: 121405602, 121406360, 121407636, 121407837, 121408700, 121408701, 121409318, 121414753, 121416464, 121416475, 121416552, 121417170, 121418694, 121421293, 121424901, 121425183, 121425883, 121426123, 121426769, 121426878, 121427503, 121428926, 121431842, 121431878, 121431920, 121431996, 121432019; cytochrome P450 family 3 subfamily A: 121410959, 121410960, 121412023, 121418481, 121418482, 121419157, 121419355, 121419681, 121419682, 121420439, 121420440, 121420846, 121423121, 121423291.
12(13)-EpOME <=> Linoleate. Linoleate + Oxygen + NADPH + H+ <=> 12(13)-EpOME + NADP+ + H2O (R07056, EC 1.14.14.1). Catalysed by cytochrome P450 family 2 subfamily J: 121405602, 121406360, 121407636, 121407837, 121408700, 121408701, 121409318, 121414753, 121416464, 121416475, 121416552, 121417170, 121418694, 121421293, 121424901, 121425183, 121425883, 121426123, 121426769, 121426878, 121427503, 121428926, 121431842, 121431878, 121431920, 121431996, 121432019; cytochrome P450 family 3 subfamily A: 121410959, 121410960, 121412023, 121418481, 121418482, 121419157, 121419355, 121419681, 121419682, 121420439, 121420440, 121420846, 121423121, 121423291.
D-Arabitol <=> D-Xylulose. D-Arabitol + NADP+ <=> D-Xylulose + NADPH + H+ (R07143, EC 1.1.1.287). Catalysed by D-arabinitol dehydrogenase (NADP+): 121415780, 121415892.
D-Arabitol <=> D-Ribulose. D-Arabitol + NADP+ <=> D-Ribulose + NADPH + H+ (R07144, EC 1.1.1.287). Catalysed by D-arabinitol dehydrogenase (NADP+): 121415780, 121415892.
1-(1-Alkenyl)-sn-glycero-3-phosphoethanolamine <=> O-1-Alk-1-enyl-2-acyl-sn-glycero-3-phosphoethanolamine. O-1-Alk-1-enyl-2-acyl-sn-glycero-3-phosphoethanolamine + H2O <=> 1-(1-Alkenyl)-sn-glycero-3-phosphoethanolamine + Carboxylate (R07379, EC 3.1.1.4). Catalysed by secretory phospholipase A2: 121408784, 121409370, 121423560, 121423631, 121423885, 121423895, 121423966, 121423972, 121423985, 121424015, 121424364, 121424395, 121424433, 121424535; phospholipase B1, membrane-associated: 121417996; calcium-independent phospholipase A2: 121422366.
1-(1-Alkenyl)-sn-glycero-3-phosphoethanolamine <=> 1-(1-Alkenyl)-sn-glycero-3-phosphate. 1-(1-Alkenyl)-sn-glycero-3-phosphoethanolamine + H2O <=> 1-(1-Alkenyl)-sn-glycero-3-phosphate + Ethanolamine (R07388, EC 3.1.4.39). Catalysed by lysophospholipase D: 121406981, gdpd1 (121409001).
9-cis-Retinol <=> 9-cis-Retinal. 9-cis-Retinol + NADP+ <=> 9-cis-Retinal + NADPH + H+ (R08383, EC 1.1.1.-). Catalysed by dehydrogenase/reductase SDR family member 4: 121407428; retinol dehydrogenase 11: 121417430; retinol dehydrogenase 12: 121406577, 121414296, 121416627, 121417433, 121417472, 121417474, 121417817, 121419428, 121425059, 121425454, 121429738, 121429955, 121432042.
Allopregnanolone <=> 5alpha-Pregnane-3alpha,17alpha-diol-20-one. Allopregnanolone + [Reduced NADPH---hemoprotein reductase] + Oxygen <=> 5alpha-Pregnane-3alpha,17alpha-diol-20-one + [Oxidized NADPH---hemoprotein reductase] + H2O (R13213, EC 1.14.14.19). Catalysed by steroid 17alpha-monooxygenase / 17alpha-hydroxyprogesterone deacetylase: 121405585, 121430712, 121431603, 121431604, 121432065.
N-Acetyl-D-galactosamine <=> N-Acetyl-alpha-D-galactosamine 1-phosphate. N-Acetyl-D-galactosamine + ATP <=> N-Acetyl-alpha-D-galactosamine 1-phosphate + ADP (R08967, EC 2.7.1.157). Catalysed by N-acetylgalactosamine kinase: 121414925, 121416175.
Links Long-chain acyl-CoA and CoA. Long-chain acyl-CoA + H2O <=> Long-chain fatty acid + CoA (R09450, EC 3.1.2.2). Catalysed by acyl-coenzyme A thioesterase 1/2/4: 121406926, 121418960; acyl-coenzyme A thioesterase THEM4: 121427713.
Prostaglandin F2alpha <=> Prostaglandin H2. Thioredoxin + Prostaglandin H2 <=> Thioredoxin disulfide + Prostaglandin F2alpha (R09506, EC 1.11.1.20). Catalysed by prostamide/prostaglandin F2alpha synthase: 121430932, 121431000.
Phosphatidylinositol-3,4,5-trisphosphate <=> 1-Phosphatidyl-1D-myo-inositol 3,4-bisphosphate. Phosphatidylinositol-3,4,5-trisphosphate + H2O <=> 1-Phosphatidyl-1D-myo-inositol 3,4-bisphosphate + Orthophosphate (R09827, EC 3.1.3.36, 3.1.3.86). Catalysed by inositol polyphosphate 5-phosphatase INPP5B/F: 121413800, 121414068; phosphatidylinositol-3,4,5-trisphosphate 5-phosphatase 2: 121429959; inositol polyphosphate 5-phosphatase INPP5E: 121428761; synaptojanin: 121417448, 121417488.
Leukotriene C4 <=> Leukotriene D4. Leukotriene C4 + H2O <=> Leukotriene D4 + L-Glutamate (R09875, EC 3.4.19.14). Catalysed by gamma-glutamyltranspeptidase / glutathione hydrolase / leukotriene-C4 hydrolase: 121406004, 121408454, 121408517, 121408518, 121408639, 121409529, 121409530, 121415651.
1D-chiro-Inositol <=> 1-Keto-D-chiro-inositol. 1D-chiro-Inositol + NAD+ <=> 1-Keto-D-chiro-inositol + NADH + H+ (R09951, EC 1.1.1.369). Catalysed by myo-inositol 2-dehydrogenase / D-chiro-inositol 1-dehydrogenase: 121427261, 121427764.
2,3-Epoxymenaquinone <=> Menaquinol. 2,3-Epoxymenaquinone + Gla protein + H2O <=> Menaquinol + Gla protein precursor + CO2 + Oxygen (R09991, EC 4.1.1.90). Catalysed by vitamin K-dependent gamma-carboxylase: ggcx.
2,3-Epoxymenaquinone <=> Menaquinone. 2,3-Epoxymenaquinone + Dithiothreitol <=> Menaquinone + Oxidized dithiothreitol + H2O (R09992, EC 1.17.4.4). Catalysed by vitamin-K-epoxide reductase (warfarin-sensitive): 121408957.
Linamarin <=> Acetone cyanohydrin. Linamarin + H2O <=> Acetone cyanohydrin + beta-D-Glucose (R10040, EC 3.2.1.21). Catalysed by beta-glucosidase: 121415450, 121416194.
Very-long-chain (3R)-3-hydroxyacyl-CoA <=> Very-long-chain 3-oxoacyl-CoA. Very-long-chain (3R)-3-hydroxyacyl-CoA + NADP+ <=> Very-long-chain 3-oxoacyl-CoA + NADPH + H+ (R10826, EC 1.1.1.330). Catalysed by 17beta-estradiol 17-dehydrogenase / very-long-chain 3-oxoacyl-CoA reductase: 121416999.
Very-long-chain (3R)-3-hydroxyacyl-CoA <=> Very-long-chain trans-2,3-dehydroacyl-CoA. Very-long-chain (3R)-3-hydroxyacyl-CoA <=> Very-long-chain trans-2,3-dehydroacyl-CoA + H2O (R10827, EC 4.2.1.134). Catalysed by very-long-chain (3R)-3-hydroxyacyl-CoA dehydratase: 121415685, 121415811, 121418119, 121419452.
1-Phosphatidyl-1D-myo-inositol 3,5-bisphosphate <=> 1-Phosphatidyl-1D-myo-inositol 5-phosphate. 1-Phosphatidyl-1D-myo-inositol 3,5-bisphosphate + H2O <=> 1-Phosphatidyl-1D-myo-inositol 5-phosphate + Orthophosphate (R10928, EC 3.1.3.95). Catalysed by myotubularin-related protein 1/2: 121423792; myotubularin-related protein 3/4: 121409290; myotubularin-related protein 6/7/8: 121411453; myotubularin-related protein 14: 121410542.
1-Phosphatidyl-1D-myo-inositol 5-phosphate <=> 1-Phosphatidyl-D-myo-inositol 4,5-bisphosphate. ATP + 1-Phosphatidyl-1D-myo-inositol 5-phosphate <=> ADP + 1-Phosphatidyl-D-myo-inositol 4,5-bisphosphate (R05803, EC 2.7.1.149). Catalysed by 1-phosphatidylinositol-5-phosphate 4-kinase: 121426216.
(S)-2-Aminobutanoate <=> 2-Oxobutanoate. (S)-2-Aminobutanoate + 2-Oxoglutarate <=> 2-Oxobutanoate + L-Glutamate (R10991, EC 2.6.1.42). Catalysed by branched-chain amino acid aminotransferase: 121422063, 121422143.
(S)-2-Aminobutanoate <=> 2-Oxobutanoate. L-Alanine + 2-Oxobutanoate <=> Pyruvate + (S)-2-Aminobutanoate (R10992, EC 2.6.1.44). Catalysed by alanine-glyoxylate transaminase / (R)-3-amino-2-methylpropionate-pyruvate transaminase: agxt2.
(S)-2-Aminobutanoate <=> gamma-L-Glutamyl-L-2-aminobutyrate. ATP + L-Glutamate + (S)-2-Aminobutanoate <=> ADP + Orthophosphate + gamma-L-Glutamyl-L-2-aminobutyrate (R10993, EC 6.3.2.2). Catalysed by glutamate---cysteine ligase catalytic subunit: gclc; glutamate---cysteine ligase regulatory subunit: gclm.
gamma-L-Glutamyl-L-2-aminobutyrate <=> Ophthalmate. ATP + gamma-L-Glutamyl-L-2-aminobutyrate + Glycine <=> ADP + Orthophosphate + Ophthalmate (R10994, EC 6.3.2.3). Catalysed by glutathione synthase: 121407271, 121407272, 121407274, 121407333, 121407334, 121407337.
Isomaltose <=> D-Glucose. Isomaltose + H2O <=> alpha-D-Glucose + D-Glucose (R01718, EC 3.2.1.10). Catalysed by sucrase-isomaltase: 121429811, 121429824.
1-Phosphatidyl-1D-myo-inositol 3,5-bisphosphate <=> 1-Phosphatidyl-1D-myo-inositol 3-phosphate. 1-Phosphatidyl-1D-myo-inositol 3,5-bisphosphate + H2O <=> 1-Phosphatidyl-1D-myo-inositol 3-phosphate + Orthophosphate (R12124, EC 3.1.3.-). Catalysed by phosphatidylinositol 3,5-bisphosphate 5-phosphatase: fig4 (121413945).
Polyprenol <=> Dolichol. Dolichol + NADP+ <=> Polyprenol + NADPH + H+ (R12299, EC 1.3.1.94). Catalysed by 3-oxo-5-alpha-steroid 4-dehydrogenase 3 / polyprenol reductase: 121406136.
Dolichol <=> Dolichyl phosphate. CTP + Dolichol <=> CDP + Dolichyl phosphate (R01018, EC 2.7.1.108). Catalysed by dolichol kinase: dolk (121414784).
Dolichol <=> Dolichal. Dolichol + NADP+ <=> Dolichal + NADPH + H+ (R13403, EC 1.1.1.441). Catalysed by polyprenol dehydrogenase [NAD(P)H]: 121409961, 121410034, 121417431, 121417432, 121417473.
Dolichal <=> ditrans,polycis-Polyprenal. Dolichal + NADP+ <=> ditrans,polycis-Polyprenal + NADPH + H+ (R13444, EC 1.3.1.94). Catalysed by 3-oxo-5-alpha-steroid 4-dehydrogenase 3 / polyprenol reductase: 121406136.
C22972 <=> C22966 + Hexadecanoic acid. C22972 + H2O <=> C22966 + Hexadecanoic acid (R12687, EC 3.-.-.-). Catalysed by GPI inositol-deacylase: pgap1.
C22966 <=> C22967. C22966 + H2O <=> C22967 + Unsaturated fatty acid (R13395, EC 3.1.1.-). Catalysed by post-GPI attachment to proteins factor 3: pgap3.
Daidzin <=> Daidzein. Daidzin + H2O <=> Daidzein + beta-D-Glucose (R13051, EC 3.2.1.21). Catalysed by beta-glucosidase: 121415450, 121416194.
Type II A antigen <=> III3,IV2Fuca,IV3GalNAca-nLc4-Cer. Type II A antigen + GDP-L-fucose <=> III3,IV2Fuca,IV3GalNAca-nLc4-Cer + GDP (R13173, EC 2.4.1.65). Catalysed by galactoside 3(4)-fucosyltransferase 3: 121416092, 121416093, 121416201, 121416202, 121431244.
5alpha-Pregnane-3,20-dione <=> 5alpha-Pregnan-17alpha-ol-3,20-dione. 5alpha-Pregnane-3,20-dione + [Reduced NADPH---hemoprotein reductase] + Oxygen <=> 5alpha-Pregnan-17alpha-ol-3,20-dione + [Oxidized NADPH---hemoprotein reductase] + H2O (R13212, EC 1.14.14.19). Catalysed by steroid 17alpha-monooxygenase / 17alpha-hydroxyprogesterone deacetylase: 121405585, 121430712, 121431603, 121431604, 121432065.
(GlcN)1 (Man)3 (EtN)2 (P)2 (protein)1 (Ino-P)1 <=> (GalNAc)1 (GlcN)1 (Man)3 (EtN)2 (P)2 (protein)1 (Ino-P)1. UDP-N-acetyl-D-galactosamine + G13046 <=> UDP + G13350 (R13390). Catalysed by post-GPI attachment to proteins factor 4: 121421574, 121421601.
Polyprenol <=> ditrans,polycis-Polyprenal. Polyprenol + NAD+ <=> ditrans,polycis-Polyprenal + NADH + H+ (R13402, EC 1.1.1.441). Catalysed by polyprenol dehydrogenase [NAD(P)H]: 121409961, 121410034, 121417431, 121417432, 121417473.
21-Deoxycortisol <=> 11beta-Hydroxyandrost-4-ene-3,17-dione. 21-Deoxycortisol + [Reduced NADPH---hemoprotein reductase] + Oxygen <=> 11beta-Hydroxyandrost-4-ene-3,17-dione + Acetate + [Oxidized NADPH---hemoprotein reductase] + H2O (R13460, EC 1.14.14.32). Catalysed by steroid 17alpha-monooxygenase / 17alpha-hydroxyprogesterone deacetylase: 121405585, 121430712, 121431603, 121431604, 121432065.
Acyl-[acyl-carrier protein] + Malonyl-[acyl-carrier protein] <=> 3-Oxoacyl-[acyl-carrier protein] + CO2 + Acyl-carrier protein (R02768, EC 2.3.1.179). Catalysed by 3-oxoacyl-[acyl-carrier-protein] synthase II: 121420406.

[Other genes on the map]
uqcrfs1 (121407456): cytochrome b-c1 complex subunit Rieske, mitochondrial-like [K00411; EC 7.1.1.8]
CYTB (36941419): (RefSeq) cytochrome b [K00412]
cyc1 (121406993): cytochrome c1, heme protein, mitochondrial-like [K00413]
uqcrc2 (121422466): cytochrome b-c1 complex subunit 2, mitochondrial-like [K00415]
121423984: cytochrome b-c1 complex subunit 6, mitochondrial-like [K00416]
uqcrb (121428158): cytochrome b-c1 complex subunit 7-like [K00417]
121431277: cytochrome b-c1 complex subunit 8-like [K00418]
121431731: stearoyl-CoA desaturase 5-like isoform X1 [K00507; EC 1.14.19.1]
glce (121428108): D-glucuronyl C5-epimerase-like [K01793; EC 5.1.3.17]
ATP6 (36941412): (RefSeq) ATP synthase F0 subunit 6 [K02126]
atp5pb (121406014): ATP synthase F(0) complex subunit B1, mitochondrial-like [K02127]
121411302: ATP synthase F(0) complex subunit C1, mitochondrial-like [K02128]
121422889: ATP synthase subunit f, mitochondrial-like [K02130]
atp5pf (121420210): ATP synthase-coupling factor 6, mitochondrial-like [K02131]
121415695: ATP synthase subunit alpha, mitochondrial-like [K02132]
121415818: ATP synthase subunit alpha, mitochondrial-like [K02132]
121426330: ATP synthase subunit beta, mitochondrial [K02133; EC 7.1.2.2]
atp5f1d (121424047): ATP synthase subunit delta, mitochondrial-like [K02134]
atp5f1c (121411742): ATP synthase subunit gamma, mitochondrial-like [K02136]
121413495: ATP synthase subunit O, mitochondrial-like [K02137]
121413555: ATP synthase subunit O, mitochondrial-like [K02137]
atp5pd (121423030): ATP synthase subunit d, mitochondrial-like [K02138]
121419906: ATP synthase subunit g, mitochondrial-like [K02140]
121418740: V-type proton ATPase subunit H-like [K02144]
121420315: V-type proton ATPase subunit H-like [K02144]
121420065: V-type proton ATPase catalytic subunit A-like [K02145; EC 7.1.2.2]
121407702: V-type proton ATPase subunit d 1-like [K02146]
121407904: V-type proton ATPase subunit d 1-like [K02146]
121424750: V-type proton ATPase subunit B [K02147]
121417218: V-type proton ATPase subunit C-like [K02148]
atp6v1d (121419347): V-type proton ATPase subunit D-like [K02149]
121405967: V-type proton ATPase subunit E-like [K02150]
atp6v1f (121410384): V-type proton ATPase subunit F-like [K02151]
121428633: V-type proton ATPase subunit G-like [K02152]
121428707: V-type proton ATPase subunit G-like [K02152]
121425418: V-type proton ATPase subunit e 2-like [K02153]
121410313: V-type proton ATPase 116 kDa subunit a1-like [K02154]
121428854: V-type proton ATPase 116 kDa subunit a1-like [K02154]
121429021: V-type proton ATPase 116 kDa subunit a1-like [K02154]
121429272: V-type proton ATPase 116 kDa subunit a1-like isoform X1 [K02154]
atp6v0c (121414246): V-type proton ATPase 16 kDa proteolipid subunit-like [K02155]
COX1 (36941438): (RefSeq) cytochrome c oxidase subunit I [K02256; EC 7.1.1.9]
121423098: cytochrome c oxidase assembly protein COX11, mitochondrial-like [K02258]
COX2 (36941410): (RefSeq) cytochrome c oxidase subunit II [K02261]
COX3 (36941413): (RefSeq) cytochrome c oxidase subunit III [K02262]
121408705: cytochrome c oxidase subunit 4 isoform 1, mitochondrial-like [K02263]
cox5a (121415204): cytochrome c oxidase subunit 5A, mitochondrial-like [K02264]
cox5b (121430846): cytochrome c oxidase subunit 5B, mitochondrial-like [K02265]
121409301: cytochrome c oxidase subunit 6A, mitochondrial-like [K02266]
121422490: cytochrome c oxidase subunit 6B1-like [K02267]
121418733: cytochrome c oxidase subunit 7A1, mitochondrial-like [K02270]
121418824: cytochrome c oxidase subunit 7A2, mitochondrial-like [K02270]
121411598: glucosamine-6-phosphate isomerase 1-like [K02564; EC 3.5.99.6]
121431555: bifunctional heparan sulfate N-deacetylase/N-sulfotransferase 2-like [K02577; EC 3.5.1.-, 2.8.2.8]
121428169: acetyl-coenzyme A transporter 1-like [K03372; EC 2.3.1.-]
121423804: V-type proton ATPase 21 kDa proteolipid subunit-like [K03661]
121423973: V-type proton ATPase 21 kDa proteolipid subunit-like [K03661]
121410221: V-type proton ATPase subunit S1-like [K03662]
ndufs4 (121415630): NADH dehydrogenase [ubiquinone] iron-sulfur protein 4, mitochondrial-like [K03937]
121430897: NADH dehydrogenase [ubiquinone] iron-sulfur protein 5-like [K03938]
ndufs6 (121408275): NADH dehydrogenase [ubiquinone] iron-sulfur protein 6, mitochondrial-like [K03939]
121410946: NADH dehydrogenase [ubiquinone] 1 alpha subcomplex subunit 2-like [K03946]
121411214: NADH dehydrogenase [ubiquinone] 1 alpha subcomplex subunit 2-like [K03946]
121423222: NADH dehydrogenase [ubiquinone] 1 alpha subcomplex subunit 3-like [K03947]
121411130: cytochrome c oxidase subunit NDUFA4-like [K03948]
ndufa5 (121411010): NADH dehydrogenase [ubiquinone] 1 alpha subcomplex subunit 5-like [K03949]
ndufa6 (121423147): NADH dehydrogenase [ubiquinone] 1 alpha subcomplex subunit 6-like [K03950]
121423953: NADH dehydrogenase [ubiquinone] 1 alpha subcomplex subunit 7-like [K03951]
121424004: NADH dehydrogenase [ubiquinone] 1 alpha subcomplex subunit 7-like [K03951]
121409929: NADH dehydrogenase [ubiquinone] 1 alpha subcomplex subunit 8-like [K03952]
121409976: NADH dehydrogenase [ubiquinone] 1 alpha subcomplex subunit 8-like [K03952]
ndufa9 (121421443): NADH dehydrogenase [ubiquinone] 1 alpha subcomplex subunit 9, mitochondrial-like [K03953]
121426373: NADH dehydrogenase [ubiquinone] 1 alpha subcomplex subunit 10, mitochondrial-like isoform X1 [K03954]
121423024: acyl carrier protein, mitochondrial-like [K03955]
121417127: NADH dehydrogenase [ubiquinone] 1 alpha subcomplex subunit 11-like [K03956]
121405922: NADH dehydrogenase [ubiquinone] 1 beta subcomplex subunit 2, mitochondrial-like [K03958]
ndufb3 (121426517): NADH dehydrogenase [ubiquinone] 1 beta subcomplex subunit 3-like [K03959]
ndufb4 (121414295): NADH dehydrogenase [ubiquinone] 1 beta subcomplex subunit 4-like [K03960]
ndufb5 (121427378): NADH dehydrogenase [ubiquinone] 1 beta subcomplex subunit 5, mitochondrial-like [K03961]
121423996: NADH dehydrogenase [ubiquinone] 1 beta subcomplex subunit 6-like [K03962]
121424321: NADH dehydrogenase [ubiquinone] 1 beta subcomplex subunit 6-like [K03962]
ndufb7 (121423869): NADH dehydrogenase [ubiquinone] 1 beta subcomplex subunit 7-like [K03963]
ndufb8 (121405918): NADH dehydrogenase [ubiquinone] 1 beta subcomplex subunit 8, mitochondrial-like [K03964]
ndufb9 (121408305): NADH dehydrogenase [ubiquinone] 1 beta subcomplex subunit 9-like [K03965]
ndufb10 (121423109): NADH dehydrogenase [ubiquinone] 1 beta subcomplex subunit 10-like [K03966]
121414187: NADH dehydrogenase [ubiquinone] 1 subunit C2-like [K03968]
121424698: glycosylphosphatidylinositol anchor attachment 1 protein-like isoform X1 [K05289]
121424847: glycosylphosphatidylinositol anchor attachment 1 protein-like isoform X1 [K05289]
pigk (121428603): putative GPI-anchor transamidase isoform X1 [K05290]
pigs (121417110): GPI transamidase component PIG-S-like [K05291]
121407466: phosphatidylinositol glycan anchor biosynthesis class U protein-like [K05293]
121426055: cytochrome c-like [K08738]
121426494: cytochrome c-like [K08738]
121426863: cytochrome c, somatic-like isoform X1 [K08738]
121426898: cytochrome c-like [K08738]
121427219: carbohydrate sulfotransferase 10-like [K09672; EC 2.8.2.-]
121409394: carbohydrate sulfotransferase 9-like [K09673; EC 2.8.2.-]
121428414: carbohydrate sulfotransferase 9-like [K09673; EC 2.8.2.-]
121410707: NADH dehydrogenase [ubiquinone] 1 beta subcomplex subunit 11, mitochondrial-like [K11351]
ndufa12 (121411024): NADH dehydrogenase [ubiquinone] 1 alpha subcomplex subunit 12-like [K11352]
ndufa13 (121415580): NADH dehydrogenase [ubiquinone] 1 alpha subcomplex subunit 13-like [K11353]
121421686: pyruvate dehydrogenase protein X component-like [K13997]
121421962: pyruvate dehydrogenase protein X component-like [K13997]
121411077: 6-phosphofructo-2-kinase/fructose-2, 6-bisphosphatase-like isoform X1 [K19028; EC 2.7.1.105, 3.1.3.46]
121427456: aromatic-L-amino-acid decarboxylase-like [K22329; EC 4.1.1.25]
121425196: fumarylacetoacetate hydrolase domain-containing protein 2-like [K29029; EC 5.3.2.2]

This pathway is Metabolic pathways - Lytechinus variegatus (green sea urchin).
KEGG pathway lvg01100

[Modules complete in this genome]
Serine biosynthesis, glycerate-3P => serine (M00020)
GABA (gamma-Aminobutyrate) shunt (M00027)
C10-C20 isoprenoid biosynthesis, non-plant eukaryotes (M00367)
Urea cycle (M00029)
Methionine degradation (M00035)
Ubiquinone biosynthesis, eukaryotes, 4-hydroxybenzoate + polyprenyl-PP => ubiquinone (M00128)
Pyrimidine degradation, uracil => beta-alanine, thymine => 3-aminoisobutanoate (M00046)
De novo purine biosynthesis, PRPP + glutamine => IMP (M00048)
Adenine ribonucleotide biosynthesis, IMP => ADP,ATP (M00049)
Guanine ribonucleotide biosynthesis, IMP => GDP,GTP (M00050)
Pyrimidine ribonucleotide biosynthesis, UMP => UDP/UTP,CDP/CTP (M00052)
Inositol phosphate metabolism, Ins(1,3,4,5)P4 => Ins(1,3,4)P3 => myo-inositol (M00131)
Inositol phosphate metabolism, Ins(1,3,4)P3 => phytate (M00132)
Polyamine biosynthesis, arginine => ornithine => putrescine (M00134)
Lysine degradation, lysine => saccharopine => acetoacetyl-CoA (M00032)
Deoxyribonucleotide biosynthesis, ADP/GDP/CDP/UDP => dATP/dGTP/dCTP/dUTP (M00053)
Leucine degradation, leucine => acetoacetate + acetyl-CoA (M00036)
beta-Oxidation, acyl-CoA synthesis (M00086)
GABA biosynthesis, eukaryotes, putrescine => GABA (M00135)
Lactosylceramide biosynthesis (M00066)
C1-unit interconversion, eukaryotes (M00141)
NADH:ubiquinone oxidoreductase, mitochondria (M00142)
N-glycan precursor biosynthesis (M00055)
Glycosaminoglycan biosynthesis, linkage tetrasaccharide (M00057)
Glycosaminoglycan biosynthesis, chondroitin sulfate backbone (M00058)
Glycosaminoglycan biosynthesis, heparan sulfate backbone (M00059)
Cysteine biosynthesis, homocysteine + serine => cysteine (M00338)
Tryptophan metabolism, tryptophan => kynurenine => 2-aminomuconate (M00038)
Tyrosine degradation, tyrosine => homogentisate (M00044)
Histidine degradation, histidine => N-formiminoglutamate => glutamate (M00045)
Creatine pathway (M00047)
NADH dehydrogenase (ubiquinone) Fe-S protein/flavoprotein complex, mitochondria (M00143)
Succinate dehydrogenase (ubiquinone) (M00148)
Citrate cycle, first carbon oxidation, oxaloacetate => 2-oxoglutarate (M00010)
Citrate cycle, second carbon oxidation, 2-oxoglutarate => oxaloacetate (M00011)
Glycolysis, core module involving three-carbon compounds (M00002)
Pentose phosphate pathway (Pentose phosphate cycle) (M00004)
PRPP biosynthesis, ribose-5P => PRPP (M00005)
Pentose phosphate pathway, oxidative phase, glucose-6P => ribulose-5P (M00006)
Glycolysis (Embden-Meyerhof pathway), glucose => pyruvate (M00001)
Glutathione biosynthesis, glutamate => glutathione (M00118)
Fatty acid elongation in endoplasmic reticulum (M00415)
Pentose phosphate pathway, non-oxidative phase, fructose-6P => ribose-5P (M00007)
Citrate cycle (TCA cycle, Krebs cycle) (M00009)
Proline biosynthesis, glutamate => proline (M00015)
Coenzyme A biosynthesis, pantothenate => CoA (M00120)
Acylglycerol degradation (M00098)
Sphingosine biosynthesis (M00099)
Sphingosine degradation (M00100)
Cholesterol biosynthesis, FPP => cholesterol (M00101)
Propanoyl-CoA metabolism, propanoyl-CoA => succinyl-CoA (M00741)
Purine degradation, xanthine => urea (M00546)
Cytochrome bc1 complex respiratory unit (M00151)
UDP-Glc biosynthesis, Glc => UDP-Glc (M00549)
Betaine biosynthesis, choline => betaine (M00555)
Glycine cleavage system (M00621)
Galactose degradation, Leloir pathway, galactose => alpha-D-glucose-1P (M00632)
UDP-Gal biosynthesis, Gal => UDP-Gal (M00554)
Sulfoglycolipids biosynthesis, ceramide/1-alkyl-2-acylglycerol => sulfatide/seminolipid (M00067)
Glycosphingolipid biosynthesis, lacto-series, LacCer => Lc4Cer (M00070)
N-glycan precursor trimming (M00073)
Dermatan sulfate degradation (M00076)
Chondroitin sulfate degradation (M00077)
V-type ATPase, eukaryotes (M00160)
Heparan sulfate degradation (M00078)
Keratan sulfate degradation (M00079)
Fatty acid biosynthesis, initiation (M00082)
Fatty acid biosynthesis, elongation (M00083)
Pyruvate oxidation, pyruvate => acetyl-CoA (M00307)
Fatty acid elongation in mitochondria (M00085)
beta-Oxidation (M00087)
Triacylglycerol biosynthesis (M00089)
Phosphatidylcholine (PC) biosynthesis, choline => PC (M00090)
Phosphatidylcholine (PC) biosynthesis, PE => PC (M00091)
Phosphatidylethanolamine (PE) biosynthesis, ethanolamine => PE (M00092)
Ceramide biosynthesis (M00094)
beta-Oxidation, peroxisome, VLCFA (M00861)
Heme biosynthesis, animals and fungi, glycine => heme (M00868)
Tetrahydrobiopterin biosynthesis, GTP => BH4 (M00842)
Arginine biosynthesis, ornithine => arginine (M00844)
Glycogen degradation, glycogen => glucose-6P (M00855)
Glycogen biosynthesis, glucose-1P => glycogen/starch (M00854)
UDP-GlcNAc biosynthesis, eukaryotes, Fru-6P => UDP-GlcNAc (M00892)
Pyrimidine deoxyribonucleotide biosynthesis, UDP => dTTP (M00938)
Proline degradation, proline => glutamate (M00970)
Proline metabolism (M00972)
Guanine ribonucleotide degradation, GMP => Urate (M00959)
CMP-Neu5Ac/Neu5Gc biosynthesis, animals, UDP-GlcNAc => CMP-Neu5Ac => CMP-Neu5Gc (M00955)
Betaine metabolism, animals, betaine => glycine (M00974)
Adenine ribonucleotide degradation, AMP => Urate (M00958)
NAD biosynthesis, tryptophan => quinolinate => NAD (M00912)
GDP-L-Fuc biosynthesis, GDP-Man => GDP-L-Fuc (M01016)
GPI-anchor remodeling (M00983)
UDP-GlcNAc biosynthesis, GlcNAc => UDP-GlcNAc (M01003)
GDP-Man biosynthesis, Man => GDP-Man (M01015)
GDP-L-Fuc biosynthesis, L-Fuc => GDP-L-Fuc (M01001)
GDP-Man biosynthesis, Fru-6P => GDP-Man (M01000)
C19-Steroid hormone biosynthesis, pregnenolone => testosterone => dihydrotestosterone (M00976)
